Exchange and demand reactions in an organism or community that the file does not name
Subsystem of SRR9275422.asm1 (Gibbons-Lab/2021_microbiome_course_data), a genome-scale metabolic model of an organism or community that the file does not name. It holds 231 reactions.

Boundary reactions, cytosol, leaves the system: 2-Octaprenyl-6-hydroxyphenol; P-Cresol; Aminoacetaldehyde; Lipoate (protein bound).

Boundary reactions, extracellular space, both ways: (R)-Propane-1,2-diol; (S)-Propane-1,2-diol; 1,4-alpha-D-glucan; 2,5-diketo-D-gluconate; 2-Dehydro-D-gluconate; N 2 methyl 3 5 dinitrophenyl 4 methyl 3 5 dinitroaniline; 2 methylpropanoic acid; 2-Phosphoglycolate; 3,4-Dihydroxybenzoate; N N bis 3 5 dinitrotolyl amine; 3 methylbutanoic acid; 4-Aminobutanoate; 4-Amino-5-hydroxymethyl-2-methylpyrimidine; 4-Hydroxy-benzyl alcohol; 4-Hydroxybenzoate; Trans 4 Hydroxy L proline; 5-Dehydro-D-gluconate; 5'-deoxyribose; L-alanine-L-glutamate; L-Cysteate; 3 Hydroxy 4Z decenic acid; 3 hydroxy cis myristol 7 en; 3 hydroxyoctanoic acid; D-Arabitol; L Arabinitol; Acetoacetate; Acetaldehyde; N-Acetyl-D-glucosamine; N-Acetyl-D-mannosamine; N-Acetylneuraminate; R Acetoin; Acetamide; Adenine; Adenosine; 2-Oxoglutarate; Beta-Alanine; Ala L asp L; Ala L glu L; D-Alanine; L-Alanine; Alginate 4 units of acetylated D mannuronate and one unit ofL guluronate; N-Acetyl-D-glucosamine(anhydrous)N-Acetylmuramic acid; L-Arabinose; Arbutin; L-Arginine; L-Ascorbate; L-Asparagine; L-Aspartate; Biotin; Benzoate; Benzyl alcohol; Calcium; L-Carnosine; Cellulose (n=4 repeating units); Cellobiose; Cys Gly; Choline; Choline sulfate; N,N'-diacetylchitobiose; Citrate; Chloride; CO2; Carbon monoxide; Coenzyme A; Co2+; Creatine cytosol; L-Carnitine; Copper; L-Cysteine; Dextrin; 4,5-dihydroxy-2,3-pentanedione; Diacetyl; Deoxyribose; 1-deoxy-D-xylulose; Enterochelin; Ethanolamine; Fe2+; Iron (Fe3+); Fe(III)dicitrate; Ferrypyoverdine P putida KT2440 specific; Fe-enterobactin; Folate; D-Fructose; L-fuculose; Sn-Glycero-3-phosphocholine; Sn-Glycero-3-phosphoethanolamine; Glycerophosphoglycerol; Sn-Glycero-3-phospho-1-inositol; Glycerophosphoserine; Beta D-Galactose; D-Galactose; D-Galactonate; Galactitol; D-Glucosamine; Glycolaldehyde; D-Glucose; Alpha D-glucose; D Gluconate; D-Gluconate; D-Glucarate; L-Glutamine; L-Glutamate; Beta-1,3/1,4-glucan (Barley, n=4, Glc beta1->3,4 Glc); Beta-1,3/1,4-glucan (Barley, n=6, Glc beta1->3,4 Glc); Glutarate; Gly asn L; Gly asp L; Glycine; Gly glu L; Gly pro L C7H12N2O3; D-Glyceraldehyde; Glycine betaine; Glycerol 3-phosphate; Glycerol; Glycolate; Reduced glutathione; Guanine; H2O; Hydrogen sulfide; H+; Bicarbonate; L-Histidine; Hydroquinone; Hexanoate (n-C6:0); Hypoxanthine; Isobutanol; L-Idonate; L-Isoleucine; Myo-Inositol; Iron bound extracellular staphyloferrin A; Iron bound extracellular staphyloferrin B; Potassium; Lactose; L-Leucine; Lipoate; Laminaribiose; L-Lysine; D-Malate; L-Malate; Maltose; Maltoheptaose; Maltohexaose; Maltotriose; Maltotetraose; D-Mannose; Melibiose; Methanol; Met L ala L C8H16N2O3S; D-Methionine; L-Methionine.

Boundary reactions, extracellular space, both ways: L methionine R oxide; L Methionine S oxide; L-methionine-R-sulfoxide; L-Methionine Sulfoxide; Magnesium; S-Methyl-L-methionine; Manganese; D-Mannitol; Molybdate; Methanesulfonate; Ammonium; Nitrite; Nitrate; O2; Octadecenoate (n-C18:1); Ornithine; Oxalate; Phenylacetic acid; Phenylacetaldehyde; Phenylethyl alcohol; Phenethylamine; L-Phenylalanine; Protoheme; Phosphate; Propionate (n-C3:0); Propanoyl phosphate; Diphosphate; L-Proline; Proline-histidine-glutamine tripeptide; Putrescine; Pyoverdine P putida specific; Pyruvate; Raffinose; Ribitol; D-Ribose; Riboflavin C17H20N4O6; L-Rhamnose; Sulfur; Salmochelin-S4; Salmochelin-S4-Fe-III; D-Sorbitol; Selenate; D-Serine; L-Serine; Serine-glutamine-glycine tripeptide; Shikimate; Selenite; Sulfite; Sulfate; Spermidine; Starch; Staphyloferrin A; Staphyloferrin B; Succinate; Sucrose; L-tartrate; Taurine; Tetrathionate; Thiamin; L-Threonine; 2 4 6 Trinitrotoluene; Trehalose; L-Tryptophan; Thiosulfate; L-Tyrosine; Undecaprenyl diphosphate; Undecaprenyl phosphate; Uracil; Urate; Urea; L-Valine; Xanthine; Xylotriose; D-Xylose; Xylan (4 backbone units, 1 glcur side chain); Xylobiose; Zinc.